Propanoate metabolism in Gardnerella pickettii JCP8017A
Subsystem of 1261062.4 (emmamglass/Gardnerella_Pangenome), a genome-scale metabolic model of Gardnerella pickettii JCP8017A. It holds 5 reactions and 6 genes.
The model file names no subsystems; reactions are grouped by the subsystem or pathway that their identifiers have in BiGG, VMH, KEGG or MetaCyc, so a group may be only a fragment of its pathway.
Gene identifiers with a prefix, such as gvh:HMPREF9231_0868, appear to be sequence matches in KEGG and can belong to other species.

reaction | equation | compartment | EC | gene rule | PMID
rxn01615_c: Propane-1,2-diol:NAD+ oxidoreductase | 1,2-Propanediol + NAD <=> L-Lactaldehyde + NADH + H+ | cytosol | 1.1.1.77 | gvh:HMPREF9231_0868 | -
rxn00741_c: 2-Hydroxybutyrate:NAD+ oxidoreductase | 2-Hydroxybutyrate + NAD <=> 2-Oxobutyrate + NADH + H+ | cytosol | 1.1.1.27 | gvg:HMPREF0421_20527 or gva:HMPREF0424_0663 | -
rxn35425_c: 2-Oxobutanoate formate lyase | CoA + 2-Oxobutyrate <=> Formate + Propionyl-CoA | cytosol | 2.3.1.-, 2.3.1.54 | gvg:HMPREF0421_20633 | -
rxn28107_c: PTAALT-RXN | Phosphate + Propionyl-CoA <=> CoA + Propionyl phosphate | cytosol | 2.3.1.-, 2.3.1.222, 2.3.1.8 | gvh:HMPREF9231_0975 | -
rxn28091_c: ATP:propanoate phosphotransferase | Propionate + ATP <=> Propionyl phosphate + ADP | cytosol | 2.7.2.1, 2.7.2.15 | gvh:HMPREF9231_0976 | -